GCA_001729785.1 (dienerlab/2026_strain_course): itaconate degradation
Organism: an organism or community that the file does not name
4 reactions and 2 genes.

- CoA + GTP + Succinate -> Phosphate + GDP + Succinyl-CoA in the cytosol. Succinate:CoA ligase (GDP-forming) (EC 6.2.1.4), encoded by CP017183_1_1240 and CP017183_1_1241. KEGG R00432; MetaNetX MNXR104637.
- CoA + Succinate + ITP -> Phosphate + Succinyl-CoA + IDP in the cytosol. Succinate:CoA ligase (IDP-forming) (EC 6.2.1.4), encoded by CP017183_1_1240 and CP017183_1_1241. KEGG R00727; MetaNetX MNXR106654.
- H+ + CoA + ITP + Itaconate <-> Phosphate + IDP + Itaconyl-CoA in the cytosol. Itaconate:CoA ligase (IDP-forming) (EC 6.2.1.4), encoded by CP017183_1_1240 and CP017183_1_1241. KEGG R02406; MetaNetX MNXR107487.
- H+ + CoA + GTP + Itaconate <-> Phosphate + GDP + Itaconyl-CoA in the cytosol. Itaconate:CoA ligase (GDP-forming) (EC 6.2.1.4), encoded by CP017183_1_1240 and CP017183_1_1241. KEGG R02405; MetaNetX MNXR100883.